Lactobacillus plantarum strain 1 (Tjmoutinho/Lactobacillus): Pentose phosphate pathway
Organism: Lactiplantibacillus plantarum
13 reactions and 19 genes.
The model file names no subsystems; reactions are grouped by the subsystem or pathway that their identifiers have in BiGG, VMH, KEGG or MetaCyc, so a group may be only a fragment of its pathway.

1. ATP:D-ribose 5-phosphotransferase (rxn00772_c), EC 2.7.1.15
   ATP + D-Ribose ⇌ ADP + H+ + ribose-5-phosphate  (cytosol)
   Genes: 1590_._240_._peg_._1442 or 1590_._240_._peg_._2053

2. ATP:D-ribose-5-phosphate diphosphotransferase (rxn00770_c), EC 2.7.6.1
   ATP + ribose-5-phosphate ⇌ AMP + H+ + PRPP  (cytosol)
   Genes: 1590_._240_._peg_._2524 or 1590_._240_._peg_._426

3. Sedoheptulose-7-phosphate:D-glyceraldehyde-3-phosphate glycolaldehyde transferase (rxn01200_c), EC 2.2.1.1
   Glyceraldehyde3-phosphate + Sedoheptulose7-phosphate ⇌ ribose-5-phosphate + D-Xylulose5-phosphate  (cytosol)
   Genes: 1590_._240_._peg_._1594 or 1590_._240_._peg_._1648

4. D-Ribose 1,5-phosphomutase (rxn00778_c), EC 5.4.2.2, 5.4.2.7
   Ribose 1-phosphate ⇌ ribose-5-phosphate  (cytosol)
   Genes: 1590_._240_._peg_._21 or 1590_._240_._peg_._58

5. D-Ribulose-5-phosphate 3-epimerase (rxn01116_c), EC 5.1.3.1
   D-Ribulose5-phosphate ⇌ D-Xylulose5-phosphate  (cytosol)
   Genes: 1590_._240_._peg_._929 or 1590_._240_._peg_._2738

6. D-Xylulose 5-phosphate D-glyceraldehyde-3-phosphate-lyase (adding phosphate; acetyl-phosphate-forming) (rxn01187_c), EC 4.1.2.22, 4.1.2.9
   Phosphate + D-Xylulose5-phosphate → H2O + Glyceraldehyde3-phosphate + Acetylphosphate  (cytosol)
   Genes: 1590_._240_._peg_._1636 or 1590_._240_._peg_._495

7. sedoheptulose-7-phosphate:D-glyceraldehyde-3-phosphate glyceronetransferase (rxn01333_c), EC 2.2.1.2
   Glyceraldehyde3-phosphate + Sedoheptulose7-phosphate ⇌ D-fructose-6-phosphate + D-Erythrose4-phosphate  (cytosol)
   Genes: 1590_._240_._peg_._1647

8. ATP:2-dehydro-3-deoxy-D-gluconate 6-phosphotransferase (rxn01123_c), EC 2.7.1.178, 2.7.1.45
   ATP + 2-keto-3-deoxygluconate ⇌ ADP + H+ + 2-Keto-3-deoxy-6-phosphogluconate  (cytosol)
   Genes: 1590_._240_._peg_._100

9. Deoxyribokinase (rxn01987_c), EC 2.7.1.15
   ADP + H+ + deoxyribose-5-phosphate ⇌ ATP + Thyminose  (cytosol)
   Genes: 1590_._240_._peg_._1442 or 1590_._240_._peg_._2053

10. ATP:D-Gluconate 6-phosphotransferase (rxn01275_c), EC 2.7.1.12
   ATP + GLCN ⇌ ADP + H+ + 6-Phospho-D-gluconate  (cytosol)
   Genes: 1590_._240_._peg_._2831 or 1590_._240_._peg_._2831

11. 6-Phospho-D-gluconate:NADP+ 2-oxidoreductase (decarboxylating) (rxn01115_c), EC 1.1.1.351, 1.1.1.44
   NADP + 6-Phospho-D-gluconate → NADPH + CO2 + D-Ribulose5-phosphate  (cytosol)
   Genes: 1590_._240_._peg_._1001 or 1590_._240_._peg_._2830

12. beta-D-Glucose-6-phosphate:NADP+ 1-oxoreductase (rxn01975_c), EC 1.1.1.49
   NADP + beta-D-Glucose 6-phosphate ⇌ NADPH + H+ + 6-phospho-D-glucono-1-5-lactone  (cytosol)
   Genes: 1590_._240_._peg_._477

13. 6-Phospho-D-glucono-1,5-lactone lactonohydrolase (rxn01476_c), EC 3.1.1.31
   H2O + 6-phospho-D-glucono-1-5-lactone → H+ + 6-Phospho-D-gluconate  (cytosol)
   Genes: 1590_._240_._peg_._2482